One subsystem of m9-EX_glc_e7.44-imipenem_7minContext_Model (extrevaro/e-merlin), a genome-scale metabolic model of Pseudomonas putida KT2440: 3 reactions and 5 genes.
The model file names no subsystems; reactions are grouped by the subsystem or pathway that their identifiers have in BiGG, VMH, KEGG or MetaCyc, so a group may be only a fragment of its pathway.

1. Isocitrate lyase, EC 4.1.3.1
   Isocitrate -> Glyoxylate + Succinate  (cytosol)
   Genes: PP_4116

2. Malate synthase, EC 2.3.3.9
   Acetyl-CoA + Glyoxylate + H2O -> CoA + H+ + L-Malate  (cytosol)
   Genes: PP_0356

3. Inorganic diphosphatase, EC 3.6.1.1
   H2O + Diphosphate -> H+ + 2 Phosphate  (cytosol)
   Genes: PP_0538 or PP_1620 or PP_5216

Genes: PP_4116, PP_0356, PP_0538, PP_1620, PP_5216

Subsystem: Anaplerotic Reactions